Metabolic pathways - Mycobacterium sp. MS1601 (part 5 of 7)
KEGG pathway myw01100
Organism: Mycobacterium sp. MS1601 (Prokaryotes > Bacteria > Actinomycetota > Mycobacterium)
Projected from a reference pathway through KEGG orthologs, so not all of it need apply to this organism.
Only part of this genome's gene assignments is listed here.

Further reactions:
2-Amino-3-carboxymuconate semialdehyde <=> 2-Aminomuconate semialdehyde. 2-Amino-3-carboxymuconate semialdehyde <=> 2-Aminomuconate semialdehyde + CO2 (R04323, EC 4.1.1.45). Catalysed by aminocarboxymuconate-semialdehyde decarboxylase: BVC93_18965.
5,10-Methylenetetrahydrofolate <=> 5-Methyltetrahydrofolate. 5-Methyltetrahydrofolate + NAD+ <=> 5,10-Methylenetetrahydrofolate + NADH + H+ (R07168, EC 1.5.1.54). Catalysed by methylenetetrahydrofolate reductase (NADH): BVC93_23245.
2-Oxo-3-hydroxy-4-phosphobutanoate <=> O-Phospho-4-hydroxy-L-threonine. O-Phospho-4-hydroxy-L-threonine + 2-Oxoglutarate <=> 2-Oxo-3-hydroxy-4-phosphobutanoate + L-Glutamate (R05085, EC 2.6.1.52). Catalysed by phosphoserine aminotransferase: BVC93_07515.
L-4-Hydroxyphenylglycine + L-Arginine + L-Serine <=> Nocardicin G. 5 ATP + 3 L-4-Hydroxyphenylglycine + L-Arginine + L-Serine + H2O <=> 5 AMP + 5 Diphosphate + Nocardicin G + L-4-Hydroxyphenylglycyl-L-arginine (R10880). Catalysed by MbtH protein: BVC93_21355.
IMP <=> Inosine. IMP + H2O <=> Inosine + Orthophosphate (R01126, EC 3.1.3.5). Catalysed by 5'-nucleotidase: BVC93_14995; 5'/3'-nucleotidase: BVC93_24775.
AMP <=> Adenosine. AMP + H2O <=> Adenosine + Orthophosphate (R00183, EC 3.1.3.5). Catalysed by 5'-nucleotidase: BVC93_14995; 5'/3'-nucleotidase: BVC93_24775.
Inosine <=> Hypoxanthine. Inosine + Orthophosphate <=> Hypoxanthine + alpha-D-Ribose 1-phosphate (R01863, EC 2.4.2.1). Catalysed by purine-nucleoside phosphorylase: BVC93_02855.
2-trans,6-trans-Farnesal <=> Farnesoic acid. 2-trans,6-trans-Farnesal + NAD+ + H2O <=> Farnesoic acid + NADH + H+ (R08146, EC 1.2.1.3). Catalysed by aldehyde dehydrogenase (NAD+): BVC93_08555, BVC93_12425, BVC93_15395, BVC93_26445, BVC93_32340.
Isocitrate <=> Glyoxylate. Isocitrate <=> Succinate + Glyoxylate (R00479, EC 4.1.3.1). Catalysed by isocitrate/methylisocitrate lyase: BVC93_05785, BVC93_27125.
7,8-Diaminononanoate <=> Dethiobiotin. ATP + 7,8-Diaminononanoate + CO2 <=> ADP + Orthophosphate + Dethiobiotin (R03182, EC 6.3.3.3). Catalysed by dethiobiotin synthetase: BVC93_28030.
5-Hydroxy-2-oxo-4-ureido-2,5-dihydro-1H-imidazole-5-carboxylate <=> (S)-Allantoin. 5-Hydroxy-2-oxo-4-ureido-2,5-dihydro-1H-imidazole-5-carboxylate <=> (S)-Allantoin + CO2 (R06604, EC 4.1.1.97). Catalysed by 2-oxo-4-hydroxy-4-carboxy-5-ureidoimidazoline decarboxylase: BVC93_02420.
Allantoate <=> Urea. Allantoate + H2O <=> (S)-Ureidoglycolate + Urea (R02422, EC 3.5.3.4). Catalysed by allantoicase: BVC93_09760, BVC93_26075.
D-Glucose 1-phosphate <=> ADP-glucose. ATP + D-Glucose 1-phosphate <=> Diphosphate + ADP-glucose (R00948, EC 2.7.7.27). Catalysed by glucose-1-phosphate adenylyltransferase: BVC93_18515.
dUMP <=> dTMP. 5,10-Methylenetetrahydrofolate + dUMP + NADPH + H+ <=> Tetrahydrofolate + dTMP + NADP+ (R06613, EC 2.1.1.148). Catalysed by thymidylate synthase (FAD): thyX (BVC93_29865).
dTMP <=> dTDP. ATP + dTMP <=> ADP + dTDP (R02094, EC 2.7.4.9). Catalysed by dTMP kinase: BVC93_02205.
Indoleglycerol phosphate <=> L-Tryptophan. L-Serine + Indoleglycerol phosphate <=> L-Tryptophan + D-Glyceraldehyde 3-phosphate + H2O (R02722, EC 4.2.1.20). Catalysed by tryptophan synthase alpha chain: BVC93_27900; tryptophan synthase beta chain: BVC93_27905; tryptophan synthase beta chain: BVC93_21050.
(2R)-3-Sulfolactate <=> 3-Sulfopyruvate. (2R)-3-Sulfolactate + NAD+ <=> 3-Sulfopyruvate + NADH + H+ (R07136, EC 1.1.1.37). Catalysed by malate dehydrogenase: BVC93_02405.
D-Glyceraldehyde <=> D-Glycerate. D-Glyceraldehyde + H2O + Oxidized ferredoxin <=> D-Glycerate + H+ + Reduced ferredoxin (R08571, EC 1.2.7.5). Catalysed by aldehyde:ferredoxin oxidoreductase: BVC93_32480.
L-Tyrosine <=> 3-(4-Hydroxyphenyl)pyruvate. L-Tyrosine + 2-Oxoglutarate <=> 3-(4-Hydroxyphenyl)pyruvate + L-Glutamate (R00734, EC 2.6.1.1, 2.6.1.9). Catalysed by aspartate aminotransferase: BVC93_09340; histidinol-phosphate aminotransferase: BVC93_10885, BVC93_27960.
Homogentisate <=> 4-Maleylacetoacetate. Homogentisate + Oxygen <=> 4-Maleylacetoacetate (R02519, EC 1.13.11.5). Catalysed by homogentisate 1,2-dioxygenase: BVC93_01235.
Propanoyl-CoA <=> Propenoyl-CoA. Propanoyl-CoA + Oxygen <=> Propenoyl-CoA + Hydrogen peroxide (R12356, EC 1.3.3.6). Catalysed by acyl-CoA oxidase: BVC93_21610.
3-Oxopropanoate <=> Acetyl-CoA. 3-Oxopropanoate + CoA + NAD+ <=> Acetyl-CoA + CO2 + NADH + H+ (R00705, EC 1.2.1.18, 1.2.1.27). Catalysed by malonate-semialdehyde dehydrogenase (acetylating) / methylmalonate-semialdehyde dehydrogenase: BVC93_03875, BVC93_20005, BVC93_32365.
3-Oxopropanoate <=> Acetyl-CoA. 3-Oxopropanoate + CoA + NADP+ <=> Acetyl-CoA + CO2 + NADPH + H+ (R00706, EC 1.2.1.18). Catalysed by malonate-semialdehyde dehydrogenase (acetylating) / methylmalonate-semialdehyde dehydrogenase: BVC93_03875, BVC93_20005, BVC93_32365.
Dephospho-CoA <=> CoA. ATP + Dephospho-CoA <=> ADP + CoA (R00130, EC 2.7.1.24). Catalysed by dephospho-CoA kinase: coaE (BVC93_24545).
(S)-Hemiketal <=> (S)-DNPA. (S)-Hemiketal <=> (S)-DNPA + H2O (R09308, EC 4.2.1.-). Catalysed by dehydratase: BVC93_11740.
2-Hydroxycyclohexane-1-carbonyl-CoA <=> 2-Oxocyclohexane-1-carbonyl-CoA. 2-Hydroxycyclohexane-1-carbonyl-CoA + NAD+ <=> 2-Oxocyclohexane-1-carbonyl-CoA + NADH + H+ (R05582, EC 1.1.1.-). Catalysed by 2-hydroxycyclohexanecarboxyl-CoA dehydrogenase: BVC93_13540.
Acetoacetate <=> (R)-3-Hydroxybutanoate. (R)-3-Hydroxybutanoate + NAD+ <=> Acetoacetate + NADH + H+ (R01361, EC 1.1.1.30). Catalysed by 3-hydroxybutyrate dehydrogenase: BVC93_09240.
3-Aminopropanal <=> beta-Alanine. 3-Aminopropanal + NAD+ + H2O <=> beta-Alanine + NADH + H+ (R00904, EC 1.2.1.3). Catalysed by aldehyde dehydrogenase (NAD+): BVC93_08555, BVC93_12425, BVC93_15395, BVC93_26445, BVC93_32340.
8-Amino-7-(carboxyamino)nonanoate <=> Dethiobiotin. 8-Amino-7-(carboxyamino)nonanoate + ATP <=> Dethiobiotin + ADP + Orthophosphate (R12934, EC 6.3.3.3). Catalysed by dethiobiotin synthetase: BVC93_28030.
D-Glucose 1-phosphate <=> CDP-glucose. CTP + D-Glucose 1-phosphate <=> Diphosphate + CDP-glucose (R00956, EC 2.7.7.33). Catalysed by glucose-1-phosphate cytidylyltransferase: BVC93_05100.
IMP <=> N6-(1,2-Dicarboxyethyl)-AMP. GTP + IMP + L-Aspartate <=> GDP + Orthophosphate + N6-(1,2-Dicarboxyethyl)-AMP (R01135, EC 6.3.4.4). Catalysed by adenylosuccinate synthase: BVC93_16725.
1D-myo-Inositol 3-phosphate <=> myo-Inositol. 1D-myo-Inositol 3-phosphate + H2O <=> myo-Inositol + Orthophosphate (R01187, EC 3.1.3.25). Catalysed by myo-inositol-1(or 4)-monophosphatase: BVC93_27940, BVC93_29605.
D-erythro-3-Methylmalate <=> 2-Oxobutanoate. 2-Oxobutanoate + CO2 + NADH + H+ <=> D-erythro-3-Methylmalate + NAD+ (R00994, EC 1.1.1.85). Catalysed by 3-isopropylmalate dehydrogenase: BVC93_00065.
sn-Glycerol 3-phosphate <=> 1-Acyl-sn-glycerol 3-phosphate. sn-Glycerol 3-phosphate + Acyl-CoA <=> 1-Acyl-sn-glycerol 3-phosphate + CoA (R00851, EC 2.3.1.15). Catalysed by glycerol-3-phosphate O-acyltransferase: BVC93_20515.
1-Acyl-sn-glycerol 3-phosphate <=> Phosphatidate. Phosphatidate + CoA <=> 1-Acyl-sn-glycerol 3-phosphate + Acyl-CoA (R02241, EC 2.3.1.51). Catalysed by 1-acyl-sn-glycerol-3-phosphate acyltransferase: BVC93_23200.
1,2-Diacyl-sn-glycerol <=> Triacylglycerol. Triacylglycerol + CoA <=> 1,2-Diacyl-sn-glycerol + Acyl-CoA (R02251, EC 2.3.1.20). Catalysed by wax synthase / diacylglycerol O-acyltransferase: BVC93_02120, BVC93_10640, BVC93_15340, BVC93_20505, BVC93_22950, BVC93_24955; diacylglycerol O-acyltransferase / trehalose O-mycolyltransferase / mycolyltransferase Ag85: BVC93_11130, BVC93_14465, BVC93_14545, BVC93_22325, BVC93_22555.
2,5-Dioxopentanoate <=> 2-Oxoglutarate. 2,5-Dioxopentanoate + NADP+ + H2O <=> 2-Oxoglutarate + NADPH + H+ (R00264, EC 1.2.1.3). Catalysed by aldehyde dehydrogenase (NAD+): BVC93_08555, BVC93_12425, BVC93_15395, BVC93_26445, BVC93_32340.
Phenylpyruvate <=> L-Phenylalanine. L-Phenylalanine + 2-Oxoglutarate <=> Phenylpyruvate + L-Glutamate (R00694, EC 2.6.1.1, 2.6.1.9). Catalysed by aspartate aminotransferase: BVC93_09340; histidinol-phosphate aminotransferase: BVC93_10885, BVC93_27960.
Prephenate <=> 3-(4-Hydroxyphenyl)pyruvate. Prephenate + NAD+ <=> 3-(4-Hydroxyphenyl)pyruvate + CO2 + NADH + H+ (R01728, EC 1.3.1.12). Catalysed by prephenate dehydrogenase: BVC93_10710.
1-Acylglycerol <=> Glycerol. 1-Acylglycerol + H2O <=> Glycerol + Fatty acid (R01351, EC 3.1.1.23). Catalysed by acylglycerol lipase: BVC93_15130.
Benzaldehyde <=> Benzoate. Benzaldehyde + NAD+ + H2O <=> Benzoate + NADH + H+ (R01419, EC 1.2.1.28). Catalysed by benzaldehyde dehydrogenase (NAD): BVC93_08470.
Malonyl-CoA <=> 6-Methylsalicylate. Acetyl-CoA + 3 Malonyl-CoA + NADPH + H+ <=> 6-Methylsalicylate + 4 CoA + 3 CO2 + NADP+ + H2O (R07253, EC 2.3.1.165). Catalysed by 6-methylsalicylic acid synthase: BVC93_21310.
O-Acetyl-L-serine + Hydrogen sulfide <=> L-Cysteine. O-Acetyl-L-serine + Hydrogen sulfide <=> L-Cysteine + Acetate (R00897, EC 2.5.1.47). Catalysed by cysteine synthase: BVC93_09970.
D-Glucose 1-phosphate <=> D-Glucose 6-phosphate (R08639, EC 5.4.2.2). Catalysed by phosphoglucomutase: BVC93_00875.
UDP-alpha-D-galactose <=> UDP-alpha-D-galactofuranose (R00505, EC 5.4.99.9). Catalysed by UDP-galactopyranose mutase: BVC93_11155.
Ubiquinone + NADH + H+ => Ubiquinol + NAD+. Ubiquinone + NADH + H+ + 4 H+ <=> Ubiquinol + NAD+ + 4 H+ (R11945, EC 7.1.1.2). Catalysed by NADH-quinone oxidoreductase subunit A: BVC93_01285; NADH-quinone oxidoreductase subunit K: BVC93_25935.
D-Ribose 5-phosphate <=> 5-Phospho-alpha-D-ribose 1-diphosphate. ATP + D-Ribose 5-phosphate <=> AMP + 5-Phospho-alpha-D-ribose 1-diphosphate (R01049, EC 2.7.6.1). Catalysed by ribose-phosphate pyrophosphokinase: BVC93_17165.
2-Oxoadipate <=> Glutaryl-CoA. 2-Oxoadipate + CoA + NAD+ <=> Glutaryl-CoA + CO2 + NADH + H+ (R01933, EC 1.2.1.-). Catalysed by dihydrolipoyl dehydrogenase: BVC93_05820; 2-oxoglutarate dehydrogenase E2 component (dihydrolipoamide succinyltransferase): BVC93_22025.
Malonyl-[acyl-carrier protein] + Hexadecanoyl-[acp] <=> 3-Oxostearoyl-[acp]. Hexadecanoyl-[acp] + Malonyl-[acyl-carrier protein] <=> 3-Oxostearoyl-[acp] + Acyl-carrier protein + CO2 (R07762, EC 2.3.1.-). Catalysed by fatty acid synthase, bacteria type: BVC93_20165.
3-Oxostearoyl-[acp] <=> (3R)-3-Hydroxyoctadecanoyl-[acyl-carrier protein]. 3-Oxostearoyl-[acp] + NADPH + H+ <=> (3R)-3-Hydroxyoctadecanoyl-[acyl-carrier protein] + NADP+ (R07763, EC 1.1.1.100, 2.3.1.-). Catalysed by 3-oxoacyl-[acyl-carrier protein] reductase: BVC93_02565, BVC93_08460, BVC93_08490, BVC93_09710, BVC93_13120, BVC93_21200; fatty acid synthase, bacteria type: BVC93_20165.
(3R)-3-Hydroxyoctadecanoyl-[acyl-carrier protein] <=> (2E)-Octadecenoyl-[acp]. (3R)-3-Hydroxyoctadecanoyl-[acyl-carrier protein] <=> (2E)-Octadecenoyl-[acp] + H2O (R07764, EC 2.3.1.-). Catalysed by fatty acid synthase, bacteria type: BVC93_20165.
(2E)-Octadecenoyl-[acp] <=> Octadecanoyl-[acyl-carrier protein]. (2E)-Octadecenoyl-[acp] + NADH + H+ <=> Octadecanoyl-[acyl-carrier protein] + NAD+ (R07765, EC 2.3.1.-). Catalysed by fatty acid synthase, bacteria type: BVC93_20165.
Retinol <=> Retinal. Retinol + NAD+ <=> Retinal + NADH + H+ (R02124, EC 1.1.1.1). Catalysed by alcohol dehydrogenase: BVC93_29380; S-(hydroxymethyl)glutathione dehydrogenase / alcohol dehydrogenase: BVC93_08590, BVC93_15120; alcohol dehydrogenase, propanol-preferring: BVC93_06790, BVC93_22225.
CoA <=> Acyl-carrier protein. CoA + Apo-[acyl-carrier protein] <=> Adenosine 3',5'-bisphosphate + Acyl-carrier protein (R01625, EC 2.7.8.7). Catalysed by holo-[acyl-carrier protein] synthase: BVC93_20170; enterobactin synthetase component D / holo-[acyl-carrier protein] synthase: BVC93_29975.
Hexadecanoyl-[acp] <=> Hexadecenoyl-[acyl-carrier protein]. Hexadecanoyl-[acp] + 2 Reduced ferredoxin + Oxygen + 2 H+ <=> Hexadecenoyl-[acyl-carrier protein] + 2 Oxidized ferredoxin + 2 H2O (R08161, EC 1.14.19.2). Catalysed by acyl-[acyl-carrier protein] desaturase: BVC93_17805.
Hexadecanoyl-[acp] <=> Palmitoyl-CoA. Hexadecanoyl-[acp] + CoA <=> Palmitoyl-CoA + Acyl-carrier protein (R10700, EC 2.3.1.-). Catalysed by fatty acid synthase, bacteria type: BVC93_20165.
Acetoacetyl-CoA <=> Acetoacetate. Succinyl-CoA + Acetoacetate <=> Succinate + Acetoacetyl-CoA (R00410, EC 2.8.3.5). Catalysed by 3-oxoacid CoA-transferase subunit A: BVC93_00530, BVC93_19125; 3-oxoacid CoA-transferase subunit B: BVC93_19130.
Acetoacetyl-CoA <=> Acetoacetate. ATP + Acetoacetate + CoA <=> AMP + Diphosphate + Acetoacetyl-CoA (R01357, EC 6.2.1.16). Catalysed by acetoacetyl-CoA synthetase: BVC93_16615.
Acetoacetyl-CoA <=> (S)-3-Hydroxybutanoyl-CoA. (S)-3-Hydroxybutanoyl-CoA + NADP+ <=> Acetoacetyl-CoA + NADPH + H+ (R01976, EC 1.1.1.157). Catalysed by 3-hydroxybutyryl-CoA dehydrogenase: BVC93_05780.
(S)-3-Hydroxybutanoyl-CoA <=> (R)-3-Hydroxybutanoyl-CoA (R03276, EC 5.1.2.3). Catalysed by 3-hydroxyacyl-CoA dehydrogenase / enoyl-CoA hydratase / 3-hydroxybutyryl-CoA epimerase: BVC93_07700.
3-Oxopropanoate <=> beta-Alanine. beta-Alanine + 2-Oxoglutarate <=> 3-Oxopropanoate + L-Glutamate (R00908, EC 2.6.1.19). Catalysed by 4-aminobutyrate aminotransferase / (S)-3-amino-2-methylpropionate transaminase / 5-aminovalerate transaminase: BVC93_08595, BVC93_29175.
Propanoyl-CoA <=> Propanoyl phosphate. Propanoyl-CoA + Orthophosphate <=> Propanoyl phosphate + CoA (R00921, EC 2.3.1.8). Catalysed by phosphate acetyltransferase: BVC93_16900.
Methylmalonate <=> (R)-Methylmalonyl-CoA. Methylmalonate + CoA + ATP <=> (R)-Methylmalonyl-CoA + AMP + Diphosphate (R03383, EC 6.2.1.-). Catalysed by malonyl-CoA/methylmalonyl-CoA synthetase: BVC93_14205.
Propanoyl-CoA <=> 2-Methylacetoacetyl-CoA. Propanoyl-CoA + Acetyl-CoA <=> CoA + 2-Methylacetoacetyl-CoA (R00927, EC 2.3.1.16). Catalysed by acetyl-CoA acyltransferase: BVC93_09130, BVC93_09195, BVC93_17625, BVC93_18085, BVC93_28945.
Propanoyl-CoA <=> Enzyme N6-(S-propyldihydrolipoyl)lysine. Propanoyl-CoA + Enzyme N6-(dihydrolipoyl)lysine <=> CoA + Enzyme N6-(S-propyldihydrolipoyl)lysine (R10998, EC 2.3.1.168). Catalysed by 2-oxoisovalerate dehydrogenase E2 component (dihydrolipoyl transacylase): BVC93_20365.
2-Chloro-3-oxoadipate <=> 2,5-Dichloro-4-oxohex-2-enedioate. 2,5-Dichloro-4-oxohex-2-enedioate + 2 NADH + 2 H+ <=> 2-Chloro-3-oxoadipate + Hydrochloric acid + 2 NAD+ (R06848, EC 1.3.1.32). Catalysed by maleylacetate reductase: BVC93_12735.
2,5-Dichloro-4-oxohex-2-enedioate <=> 2,5-Dichloro-carboxymethylenebut-2-en-4-olide. 2,5-Dichloro-carboxymethylenebut-2-en-4-olide + H2O <=> 2,5-Dichloro-4-oxohex-2-enedioate (R06835, EC 3.1.1.45). Catalysed by carboxymethylenebutenolidase: BVC93_25775, BVC93_26695, BVC93_29885, BVC93_31635.
L-Glutamate <=> L-Glutamine. L-Glutamine + H2O <=> L-Glutamate + Ammonia (R00256, EC 3.5.1.2, 6.3.5.5). Catalysed by glutaminase: BVC93_19705; carbamoyl-phosphate synthase large subunit: carB; carbamoyl-phosphate synthase small subunit: BVC93_28765; phosphoribosylformylglycinamidine synthase subunit PurQ / glutaminase: BVC93_08335.
2-Oxoglutarate <=> L-Glutamate. 2 L-Glutamate + NADP+ <=> L-Glutamine + 2-Oxoglutarate + NADPH + H+ (R00114, EC 1.4.1.13). Catalysed by glutamate synthase (NADPH) large chain: BVC93_11375; glutamate synthase (NADPH) small chain: gltD.
2-Oxoglutarate <=> L-Glutamate. L-Glutamate + NAD+ + H2O <=> 2-Oxoglutarate + Ammonia + NADH + H+ (R00243, EC 1.4.1.2, 1.4.1.3). Catalysed by glutamate dehydrogenase (NAD(P)+): BVC93_32345; glutamate dehydrogenase: BVC93_20570.
(4R)-4-Hydroxy-2-oxoglutarate <=> L-erythro-4-Hydroxyglutamate. L-erythro-4-Hydroxyglutamate + 2-Oxoglutarate <=> (4R)-4-Hydroxy-2-oxoglutarate + L-Glutamate (R05052, EC 2.6.1.1). Catalysed by aspartate aminotransferase: BVC93_09340.
Glyoxylate <=> Glycolate. Glycolate + Acceptor <=> Glyoxylate + Reduced acceptor (R00476, EC 1.1.99.14). Catalysed by glycolate dehydrogenase FAD-linked subunit: BVC93_01660; glycolate dehydrogenase FAD-binding subunit: BVC93_32595.
Glycine <=> L-Threonine. L-Threonine <=> Glycine + Acetaldehyde (R00751, EC 4.1.2.48). Catalysed by threonine aldolase: BVC93_21715.
Pyruvate <=> (S)-Lactate. (S)-Lactate + 2 Ferricytochrome c <=> Pyruvate + 2 Ferrocytochrome c + 2 H+ (R00196, EC 1.1.2.3). Catalysed by L-lactate dehydrogenase (cytochrome): BVC93_00830.
(S)-Lactate <=> Acetate. (S)-Lactate + Oxygen <=> Acetate + CO2 + H2O (R00319, EC 1.13.12.4). Catalysed by lactate 2-monooxygenase: BVC93_19395.
Acetate <=> Acetyl-CoA. ATP + Acetate + CoA <=> ADP + Acetyl-CoA + Orthophosphate (R00229, EC 6.2.1.13). Catalysed by acetate---CoA ligase (ADP-forming): BVC93_01725, BVC93_20070.
Acetate <=> Acetyl adenylate. ATP + Acetate <=> Diphosphate + Acetyl adenylate (R00316, EC 6.2.1.1). Catalysed by acetyl-CoA synthetase: BVC93_07355, BVC93_09880.
Acetyl adenylate <=> Acetyl-CoA. Acetyl adenylate + CoA <=> AMP + Acetyl-CoA (R00236, EC 6.2.1.1). Catalysed by acetyl-CoA synthetase: BVC93_07355, BVC93_09880.
Acetaldehyde <=> Acetate. Acetaldehyde + NAD+ + H2O <=> Acetate + NADH + H+ (R00710, EC 1.2.1.3). Catalysed by aldehyde dehydrogenase (NAD+): BVC93_08555, BVC93_12425, BVC93_15395, BVC93_26445, BVC93_32340.
(S)-Lactate <=> Lactoyl-CoA. Lactoyl-CoA + Propanoate <=> (S)-Lactate + Propanoyl-CoA (R01449, EC 2.8.3.1). Catalysed by propionate CoA-transferase: BVC93_08485.
Acetyl phosphate <=> Acetate. Acetyl phosphate + H2O <=> Acetate + Orthophosphate (R00317, EC 3.6.1.7). Catalysed by acylphosphatase: BVC93_30545.
Pyruvate <=> L-Cysteine. L-Cysteine + H2O <=> Hydrogen sulfide + Pyruvate + Ammonia (R00782, EC 4.4.1.1, 4.4.1.13). Catalysed by cystathionine gamma-lyase: BVC93_30665; cysteine-S-conjugate beta-lyase: BVC93_14505.
L-Cystine <=> Thiocysteine. L-Cystine + H2O <=> Pyruvate + Ammonia + Thiocysteine (R02408, EC 4.4.1.1, 4.4.1.13). Catalysed by cystathionine gamma-lyase: BVC93_30665; cysteine-S-conjugate beta-lyase: BVC93_14505.
L-Cysteate <=> 3-Sulfopyruvate. L-Cysteate + 2-Oxoglutarate <=> 3-Sulfopyruvate + L-Glutamate (R02433, EC 2.6.1.1). Catalysed by aspartate aminotransferase: BVC93_09340.
D-Alanine <=> D-Alanyl-D-alanine. ATP + 2 D-Alanine <=> ADP + Orthophosphate + D-Alanyl-D-alanine (R01150, EC 6.3.2.4). Catalysed by D-alanine-D-alanine ligase: BVC93_30660.
Pyruvate <=> Mercaptopyruvate. Mercaptopyruvate + Thioredoxin <=> Hydrogen sulfide + Pyruvate + Thioredoxin disulfide (R03105, EC 2.8.1.2). Catalysed by thiosulfate/3-mercaptopyruvate sulfurtransferase: BVC93_02380, BVC93_08200.
Pyruvate <=> Acetate. Pyruvate + Ubiquinone + H2O <=> Acetate + Ubiquinol + CO2 (R03145, EC 1.2.5.1). Catalysed by pyruvate dehydrogenase (quinone): BVC93_00665.
3-Sulfinylpyruvate <=> 3-Sulfino-L-alanine. 3-Sulfino-L-alanine + 2-Oxoglutarate <=> 3-Sulfinylpyruvate + L-Glutamate (R02619, EC 2.6.1.1). Catalysed by aspartate aminotransferase: BVC93_09340.
3-Sulfino-L-alanine <=> Hypotaurine. 3-Sulfino-L-alanine <=> Hypotaurine + CO2 (R02466, EC 4.1.1.15). Catalysed by glutamate decarboxylase: BVC93_03465.
Taurine <=> L-Cysteate. L-Cysteate <=> Taurine + CO2 (R01682, EC 4.1.1.15). Catalysed by glutamate decarboxylase: BVC93_03465.
Mercaptopyruvate <=> L-Cysteine. L-Cysteine + 2-Oxoglutarate <=> Mercaptopyruvate + Glutamate (R00896, EC 2.6.1.1). Catalysed by aspartate aminotransferase: BVC93_09340.
Phosphoenolpyruvate <=> Pyruvate. Nucleoside triphosphate + Pyruvate <=> NDP + Phosphoenolpyruvate (R02320, EC 2.7.1.40). Catalysed by pyruvate kinase: BVC93_27865.
Phosphoenolpyruvate <=> Enolpyruvoyl-2-diphospho-5'-guanosine. Phosphoenolpyruvate + GTP <=> Enolpyruvoyl-2-diphospho-5'-guanosine + Diphosphate (R12646, EC 2.7.7.105). Catalysed by 2-phospho-L-lactate/phosphoenolpyruvate guanylyltransferase: BVC93_21860, BVC93_30675.
Enolpyruvoyl-2-diphospho-5'-guanosine <=> Dehydro coenzyme F420-0. Enolpyruvoyl-2-diphospho-5'-guanosine + 7,8-Didemethyl-8-hydroxy-5-deazariboflavin <=> GMP + Dehydro coenzyme F420-0 (R12648, EC 2.7.8.28). Catalysed by LPPG:FO 2-phospho-L-lactate transferase: BVC93_02290.
Dehydro coenzyme F420-0 <=> Coenzyme F420-0. Coenzyme F420-0 + FMN <=> Dehydro coenzyme F420-0 + Reduced FMN (R12720, EC 1.3.8.17). Catalysed by dehydro coenzyme F420 reductase / coenzyme F420-0:L-glutamate ligase / coenzyme F420-1:gamma-L-glutamate ligase: BVC93_02295.
Oxaloacetate <=> L-Aspartate. L-Aspartate + H2O + Oxygen <=> Oxaloacetate + Ammonia + Hydrogen peroxide (R00357, EC 1.4.3.16). Catalysed by L-aspartate oxidase: BVC93_27985.
2-Oxoglutarate <=> Succinyl-CoA. 2-Oxoglutarate + CoA + NAD+ <=> Succinyl-CoA + CO2 + NADH + H+ (R08549, EC 1.2.1.105). Catalysed by dihydrolipoyl dehydrogenase: BVC93_05820; 2-oxoglutarate dehydrogenase E2 component (dihydrolipoamide succinyltransferase): BVC93_22025; multifunctional 2-oxoglutarate metabolism enzyme: kgd.
D-Glutamate <=> D-Glutamine. D-Glutamine + H2O <=> D-Glutamate + Ammonia (R01579, EC 3.5.1.2). Catalysed by glutaminase: BVC93_19705; phosphoribosylformylglycinamidine synthase subunit PurQ / glutaminase: BVC93_08335.
Succinate semialdehyde <=> 2,4-Dihydroxyhept-2-enedioate. Succinate semialdehyde + Pyruvate <=> 2,4-Dihydroxyhept-2-enedioate (R01647, EC 4.1.2.52). Catalysed by 4-hydroxy-2-oxoheptanedioate aldolase: BVC93_09345.
2-Hydroxy-2,4-pentadienoate <=> 2-Hydroxy-6-oxonona-2,4-diene-1,9-dioate. 2-Hydroxy-2,4-pentadienoate + Succinate <=> 2-Hydroxy-6-oxonona-2,4-diene-1,9-dioate + H2O (R02603, EC 3.7.1.14). Catalysed by 2-hydroxy-6-oxonona-2,4-dienedioate hydrolase: BVC93_18885.
2-Methylpropanoyl-CoA <=> 2-Methylprop-2-enoyl-CoA. 2-Methylpropanoyl-CoA + Acceptor <=> 2-Methylprop-2-enoyl-CoA + Reduced acceptor (R02661, EC 1.3.8.5, 1.3.8.7). Catalysed by acyl-CoA dehydrogenase: BVC93_01220, BVC93_01260, BVC93_06435, BVC93_12400, BVC93_13420, BVC93_14925, BVC93_15370, BVC93_20025, BVC93_20145, BVC93_22430, BVC93_25140; short-chain 2-methylacyl-CoA dehydrogenase: BVC93_20340.
2-Methylprop-2-enoyl-CoA <=> (S)-3-Hydroxyisobutyryl-CoA. 2-Methylprop-2-enoyl-CoA + H2O <=> (S)-3-Hydroxyisobutyryl-CoA (R04224, EC 4.2.1.17). Catalysed by enoyl-CoA hydratase: BVC93_00350, BVC93_17685, BVC93_20375, BVC93_28330, BVC93_32300; 3-hydroxyacyl-CoA dehydrogenase / enoyl-CoA hydratase / 3-hydroxybutyryl-CoA epimerase: BVC93_07700.
(S)-3-Hydroxyisobutyrate <=> (S)-Methylmalonate semialdehyde. (S)-3-Hydroxyisobutyrate + NAD+ <=> (S)-Methylmalonate semialdehyde + NADH + H+ (R05066, EC 1.1.1.31). Catalysed by 3-hydroxyisobutyrate dehydrogenase: BVC93_03495, BVC93_03885, BVC93_32380.
(S)-Methylmalonate semialdehyde <=> Propanoyl-CoA. (S)-Methylmalonate semialdehyde + CoA + NAD+ <=> Propanoyl-CoA + CO2 + NADH + H+ (R00935, EC 1.2.1.27). Catalysed by malonate-semialdehyde dehydrogenase (acetylating) / methylmalonate-semialdehyde dehydrogenase: BVC93_03875, BVC93_20005, BVC93_32365.
(S)-Methylmalonate semialdehyde <=> Methylmalonate. (S)-Methylmalonate semialdehyde + NAD+ + H2O <=> Methylmalonate + NADH + H+ (R03869, EC 1.2.1.3). Catalysed by aldehyde dehydrogenase (NAD+): BVC93_08555, BVC93_12425, BVC93_15395, BVC93_26445, BVC93_32340.
(S)-Methylmalonate semialdehyde <=> L-3-Aminoisobutanoate. L-3-Aminoisobutanoate + 2-Oxoglutarate <=> (S)-Methylmalonate semialdehyde + L-Glutamate (R04188, EC 2.6.1.22). Catalysed by 4-aminobutyrate aminotransferase / (S)-3-amino-2-methylpropionate transaminase / 5-aminovalerate transaminase: BVC93_08595, BVC93_29175.
2-Methylpropanoyl-CoA <=> [Dihydrolipoyllysine-residue (2-methylpropanoyl)transferase] S-(2-methylpropanoyl)dihydrolipoyllysine. 2-Methylpropanoyl-CoA + Enzyme N6-(dihydrolipoyl)lysine <=> CoA + [Dihydrolipoyllysine-residue (2-methylpropanoyl)transferase] S-(2-methylpropanoyl)dihydrolipoyllysine (R02662, EC 2.3.1.168). Catalysed by 2-oxoisovalerate dehydrogenase E2 component (dihydrolipoyl transacylase): BVC93_20365.
D-Phenylalanine <=> Phenylpyruvate. D-Phenylalanine + H2O + Quinone <=> Phenylpyruvate + Ammonia + Hydroquinone (R01374, EC 1.4.5.1). Catalysed by D-amino-acid dehydrogenase: BVC93_07645, BVC93_21415.
2-Phenylacetamide <=> Phenylacetic acid. 2-Phenylacetamide + H2O <=> Phenylacetic acid + Ammonia (R02540, EC 3.5.1.4). Catalysed by amidase: BVC93_04045, BVC93_06680, BVC93_19000, BVC93_26815, BVC93_30355.
3-Fumarylpyruvate <=> Fumarate + Pyruvate. 3-Fumarylpyruvate + H2O <=> Fumarate + Pyruvate (R01085, EC 3.7.1.20). Catalysed by fumarylpyruvate hydrolase: BVC93_13640.
L-Phenylalanine <=> 2-Phenylacetamide. L-Phenylalanine + Oxygen <=> 2-Phenylacetamide + CO2 (R00698, EC 1.11.1.21). Catalysed by catalase-peroxidase: BVC93_26930.
4-Hydroxyphenylacetate <=> 3,4-Dihydroxyphenylacetate. 4-Hydroxyphenylacetate + Oxygen + NADH + H+ <=> 3,4-Dihydroxyphenylacetate + NAD+ + H2O (R02698, EC 1.14.14.9). Catalysed by 4-hydroxyphenylacetate 3-monooxygenase: BVC93_00465, BVC93_19055, BVC93_26285.
4-Coumaryl alcohol <=> p-Hydroxyphenyl lignin (R04007, EC 1.11.1.21). Catalysed by catalase-peroxidase: BVC93_26930.
Coniferyl alcohol <=> Guaiacyl lignin (R02596, EC 1.11.1.21). Catalysed by catalase-peroxidase: BVC93_26930.
Sinapyl alcohol <=> Syringyl lignin (R03919, EC 1.11.1.21). Catalysed by catalase-peroxidase: BVC93_26930.
Itaconate <=> Itaconyl-CoA. ATP + Itaconate + CoA <=> ADP + Orthophosphate + Itaconyl-CoA (R02404, EC 6.2.1.5). Catalysed by succinyl-CoA synthetase alpha subunit: BVC93_06575; succinyl-CoA synthetase beta subunit: BVC93_06580.
D-Fructose 6-phosphate <=> D-Fructose 1,6-bisphosphate. Diphosphate + D-Fructose 6-phosphate <=> Orthophosphate + D-Fructose 1,6-bisphosphate (R00764, EC 2.7.1.90). Catalysed by ATP-dependent phosphofructokinase / diphosphate-dependent phosphofructokinase: BVC93_00155.
GTP <=> Guanosine 3'-diphosphate 5'-triphosphate. ATP + GTP <=> AMP + Guanosine 3'-diphosphate 5'-triphosphate (R00429, EC 2.7.6.5). Catalysed by GTP pyrophosphokinase: BVC93_05515.
GDP <=> GTP. GTP + Pyruvate <=> GDP + Phosphoenolpyruvate (R00430, EC 2.7.1.40). Catalysed by pyruvate kinase: BVC93_27865.
GTP <=> 3',5'-Cyclic GMP. GTP <=> 3',5'-Cyclic GMP + Diphosphate (R00434, EC 4.6.1.1). Catalysed by adenylate cyclase: BVC93_09810.
Xanthosine 5'-phosphate <=> Xanthosine. Xanthosine 5'-phosphate + H2O <=> Xanthosine + Orthophosphate (R02719, EC 3.1.3.5). Catalysed by 5'-nucleotidase: BVC93_14995; 5'/3'-nucleotidase: BVC93_24775.
Xanthosine <=> Xanthine. Xanthosine + Orthophosphate <=> Xanthine + alpha-D-Ribose 1-phosphate (R02297, EC 2.4.2.1). Catalysed by purine-nucleoside phosphorylase: BVC93_02855.
1,7-Dimethylxanthine <=> 5-Acetylamino-6-formylamino-3-methyluracil (R07940, EC 2.3.1.5). Catalysed by arylamine N-acetyltransferase: BVC93_15365.
Deoxyguanosine <=> dGMP. dGMP + H2O <=> Deoxyguanosine + Orthophosphate (R01968, EC 3.1.3.5). Catalysed by 5'-nucleotidase: BVC93_14995; 5'/3'-nucleotidase: BVC93_24775.
Deoxyguanosine <=> Guanine. Deoxyguanosine + Orthophosphate <=> Guanine + 2-Deoxy-D-ribose 1-phosphate (R01969, EC 2.4.2.1). Catalysed by purine-nucleoside phosphorylase: BVC93_02855.
Dihydrofolate <=> Folate. Dihydrofolate + NAD+ <=> Folate + NADH + H+ (R02235, EC 1.5.1.3). Catalysed by dihydrofolate reductase: BVC93_29875.
Folate <=> Tetrahydrofolate. Tetrahydrofolate + 2 NAD+ <=> Folate + 2 NADH + 2 H+ (R00937, EC 1.5.1.3). Catalysed by dihydrofolate reductase: BVC93_29875.
Folate <=> Tetrahydrofolate. Tetrahydrofolate + 2 NADP+ <=> Folate + 2 NADPH + 2 H+ (R00940, EC 1.5.1.3). Catalysed by dihydrofolate reductase: BVC93_29875.
Dihydrofolate <=> Folate. Dihydrofolate + NADP+ <=> Folate + NADPH + H+ (R02236, EC 1.5.1.3). Catalysed by dihydrofolate reductase: BVC93_29875.
Thiosulfate <=> Sulfite. Thiosulfate + Cyanide ion <=> Sulfite + Thiocyanate (R01931, EC 2.8.1.1). Catalysed by thiosulfate/3-mercaptopyruvate sulfurtransferase: BVC93_02380, BVC93_08200.
AMP <=> Adenosine. ATP + Adenosine <=> ADP + AMP (R00185, EC 2.7.1.20). Catalysed by adenosine kinase: BVC93_23095.
Adenosine <=> Adenine. Adenosine + Orthophosphate <=> Adenine + alpha-D-Ribose 1-phosphate (R01561, EC 2.4.2.1). Catalysed by purine-nucleoside phosphorylase: BVC93_02855.
ATP <=> 3',5'-Cyclic AMP. ATP <=> 3',5'-Cyclic AMP + Diphosphate (R00089, EC 4.6.1.1). Catalysed by adenylate cyclase: BVC93_09810.
dATP <=> dADP. dATP + Pyruvate <=> dADP + Phosphoenolpyruvate (R01138, EC 2.7.1.40). Catalysed by pyruvate kinase: BVC93_27865.
dAMP <=> Deoxyadenosine. dAMP + H2O <=> Deoxyadenosine + Orthophosphate (R02088, EC 3.1.3.5). Catalysed by 5'-nucleotidase: BVC93_14995; 5'/3'-nucleotidase: BVC93_24775.
Deoxyadenosine <=> Adenine. Deoxyadenosine + Orthophosphate <=> Adenine + 2-Deoxy-D-ribose 1-phosphate (R02557, EC 2.4.2.1). Catalysed by purine-nucleoside phosphorylase: BVC93_02855.
Dimethyl sulfone <=> Methanesulfonic acid. Dimethyl sulfone + 2 Reduced FMN + 2 Oxygen <=> Methanesulfonic acid + Formaldehyde + 2 FMN + 2 H2O (R10203, EC 1.14.14.35). Catalysed by dimethylsulfone monooxygenase: BVC93_06540.
Methanesulfonic acid <=> Sulfite. Methanesulfonic acid + Reduced FMN + Oxygen <=> FMN + Sulfite + H2O + Formaldehyde (R10206, EC 1.14.14.34, 1.14.14.5). Catalysed by alkanesulfonate monooxygenase: BVC93_27000.
Cob(I)yrinate a,c diamide <=> Adenosyl cobyrinate a,c diamide. Cob(I)yrinate a,c diamide + ATP <=> Adenosyl cobyrinate a,c diamide + Triphosphate (R05220, EC 2.5.1.17). Catalysed by cob(I)alamin adenosyltransferase: BVC93_02685, BVC93_19665; cob(I)alamin adenosyltransferase: BVC93_02720, BVC93_30080.
Hypoxanthine <=> Deoxyinosine. Deoxyinosine + Orthophosphate <=> Hypoxanthine + 2-Deoxy-D-ribose 1-phosphate (R02748, EC 2.4.2.1). Catalysed by purine-nucleoside phosphorylase: BVC93_02855.
